A KEGG organism pathway
Organism: Clostridium botulinum B Eklund 17B (NRP) (Prokaryotes > Bacteria > Clostridia > Clostridium)
Projected from a reference pathway through KEGG orthologs, so not all of it need apply to this organism.

## Reactions
- L-Glutamate <=> Ammonia + 2-Oxoglutarate. L-Glutamate + NADP+ + H2O <=> 2-Oxoglutarate + Ammonia + NADPH + H+ (R00248, EC 1.4.1.13, 1.4.1.4). Catalysed by glutamate dehydrogenase (NADP+): gluD (CLL_A0779); glutamate synthase (NADPH) large chain: gltA (CLL_A1048); glutamate synthase (NADPH) small chain: gltA (CLL_A3213), gltA (CLL_A3048), gltD (CLL_A1049), gltA (CLL_A0666).
- L-Glutamine + 2-Oxoglutarate => L-Glutamate. 2 L-Glutamate + NADP+ <=> L-Glutamine + 2-Oxoglutarate + NADPH + H+ (R00114, EC 1.4.1.13). Catalysed by glutamate synthase (NADPH) large chain: gltA; glutamate synthase (NADPH) small chain: gltA, gltD.
- L-Glutamate => L-Glutamine. ATP + L-Glutamate + Ammonia <=> ADP + Orthophosphate + L-Glutamine (R00253, EC 6.3.1.2). Catalysed by glutamine synthetase: CLL_A0073.
- L-Glutamine => Ammonia + L-Glutamate. L-Glutamine + H2O <=> L-Glutamate + Ammonia (R00256, EC 6.3.5.5). Catalysed by carbamoyl-phosphate synthase large subunit: CLL_A0824, carB (CLL_A0071); carbamoyl-phosphate synthase small subunit: carA (CLL_A0070).
- L-Glutamine => Carbamoyl phosphate. 2 ATP + L-Glutamine + HCO3- + H2O <=> 2 ADP + Orthophosphate + L-Glutamate + Carbamoyl phosphate (R00575, EC 6.3.5.5). Catalysed by carbamoyl-phosphate synthase large subunit: CLL_A0824, carB; carbamoyl-phosphate synthase small subunit: carA.
- L-Glutamine => D-Glucosamine 6-phosphate. L-Glutamine + D-Fructose 6-phosphate <=> L-Glutamate + D-Glucosamine 6-phosphate (R00768, EC 2.6.1.16). Catalysed by glutamine---fructose-6-phosphate transaminase (isomerizing): glmS (CLL_A0338).
- L-Glutamine => 5-Phosphoribosylamine. 5-Phosphoribosylamine + Diphosphate + L-Glutamate <=> L-Glutamine + 5-Phospho-alpha-D-ribose 1-diphosphate + H2O (R01072, EC 2.4.2.14). Catalysed by amidophosphoribosyltransferase: purF (CLL_A1105).
- L-Aspartate <=> Oxaloacetate. L-Aspartate + 2-Oxoglutarate <=> Oxaloacetate + L-Glutamate (R00355, EC 2.6.1.1). Catalysed by aspartate aminotransferase: aspB (CLL_A0792); aspartate aminotransferase: CLL_A3292.
- L-Aspartate => L-Asparagine. ATP + L-Aspartate + Ammonia <=> AMP + Diphosphate + L-Asparagine (R00483, EC 6.3.1.1). Catalysed by aspartate--ammonia ligase: asnA (CLL_A2568).
- L-Asparagine => L-Aspartate. L-Asparagine + H2O <=> L-Aspartate + Ammonia (R00485, EC 3.5.1.1). Catalysed by L-asparaginase: ansA (CLL_A1207).
- L-Aspartate <=> L-Asparagine. ATP + L-Aspartate + L-Glutamine + H2O <=> AMP + Diphosphate + L-Asparagine + L-Glutamate (R00578, EC 6.3.5.4). Catalysed by asparagine synthase (glutamine-hydrolysing): asnB (CLL_A1395), CLL_A2544.
- L-Aspartate => N6-(1,2-Dicarboxyethyl)-AMP. GTP + IMP + L-Aspartate <=> GDP + Orthophosphate + N6-(1,2-Dicarboxyethyl)-AMP (R01135, EC 6.3.4.4). Catalysed by adenylosuccinate synthase: purA (CLL_A3576).
- N6-(1,2-Dicarboxyethyl)-AMP => Fumarate. N6-(1,2-Dicarboxyethyl)-AMP <=> Fumarate + AMP (R01083, EC 4.3.2.2). Catalysed by adenylosuccinate lyase: purB (CLL_A1292).
- L-Aspartate => N-Carbamoyl-L-aspartate. Carbamoyl phosphate + L-Aspartate <=> Orthophosphate + N-Carbamoyl-L-aspartate (R01397, EC 2.1.3.2). Catalysed by aspartate carbamoyltransferase catalytic subunit: pyrB (CLL_A2581); aspartate carbamoyltransferase regulatory subunit: CLL_A2580.
- L-Aspartate => N-(L-Arginino)succinate. ATP + L-Citrulline + L-Aspartate <=> AMP + Diphosphate + N-(L-Arginino)succinate (R01954, EC 6.3.4.5). Catalysed by argininosuccinate synthase: argG (CLL_A3114).
- N-(L-Arginino)succinate => Fumarate. N-(L-Arginino)succinate <=> Fumarate + L-Arginine (R01086, EC 4.3.2.1). Catalysed by argininosuccinate lyase: argH (CLL_A3115).

The pathway described above: Alanine, aspartate and glutamate metabolism - Clostridium botulinum B Eklund 17B (NRP)
KEGG pathway cbk00250
Class: Metabolism > Amino acid metabolism
